SRR22360832_bin.28 (ParkinsonLab/Chicken_microbiome): myo-inositol degradation I
Organism: an organism or community that the file does not name
5 reactions and 3 genes.

reaction | equation | compartment | EC | gene rule | PMID
rxn00501_c0: 3-Oxopropanoate:NAD+ oxidoreductase (decarboxylating, CoA-acetylating) | NAD + CoA + 3-Oxopropanoate → CO2 + Acetyl-CoA + NADH | cytosol | 1.2.1.18 | k141_211720_6733_7974 | -
rxn00502_c0: 3-Oxopropanoate:NADP+ oxidoreductase (decarboxylating, CoA-acetylating) | CoA + NADP + 3-Oxopropanoate → CO2 + Acetyl-CoA + NADPH | cytosol | 1.2.1.18 | k141_211720_6733_7974 | -
rxn00532_c0: 3-oxopropanoate:NADP+ oxidoreductase (CoA-malonylating) | CoA + NADP + 3-Oxopropanoate ⇌ H+ + NADPH + Malonyl-CoA | cytosol | 1.2.1.18 | k141_211720_6733_7974 | -
rxn02007_c0: 2,4,6/3,5-Pentahydroxycyclohexanone hydro-lyase | 2-Inosose → H2O + DKDI | cytosol | 4.2.1.44 | k141_211720_5826_6716 | -
rxn03023_c0: ATP:5-dehydro-2-deoxy-D-gluconate 6-phosphotransferase | ATP + 5-Dehydro-2-deoxy-D-gluconate → H+ + ADP + DKHP | cytosol | 2.7.1.92 | k141_211720_2077_3090 | -

Genes: k141_211720_6733_7974, k141_211720_5826_6716, k141_211720_2077_3090